phospholipid biosynthesis (CL(19:0cycv8c/10:0(3-OH)/10:0/10:0)) (PW001989)

Organism: Escherichia coli K-12 MG1655
Source: ECMDB

Reactions of these enzymes among the pathway's metabolites
1. Dihydroxyacetone phosphate + Hydrogen Ion + NADPH => NADP + Glycerol 3-phosphate; enzyme: Glycerol-3-phosphate dehydrogenase [NAD(P)+] (gpsA)

Proteins
1-acyl-sn-glycerol-3-phosphate acyltransferase (plsC, b3018, P26647); Acyl carrier protein (acpP, b1094, P0A6A8); CDP-diacylglycerol--glycerol-3-phosphate 3-phosphatidyltransferase (pgsA, b1912, P0ABF8); Cardiolipin synthase C (clsC, b1046, P75919); Glycerol-3-phosphate acyltransferase (plsB, b4041, P0A7A7); Glycerol-3-phosphate dehydrogenase [NAD(P)+] (gpsA, b3608, P0A6S7); Phosphatidate cytidylyltransferase (cdsA, b0175, P0ABG1); Phosphatidylglycerophosphatase A (pgpA, b0418, P18200); Phosphatidylglycerophosphatase B (pgpB, b1278, P0A924); Phosphatidylserine decarboxylase proenzyme (psd, b4160, P0A8K1)

Metabolites
CDP-DG(19:0cycv8c/10:0(3-OH)); CL(19:0cycv8c/10:0(3-OH)/10:0/10:0); Carbon dioxide; Coenzyme A; Cytidine monophosphate; Cytidine triphosphate; DG(19:0cycv8c/10:0(3-OH)/0:0); DG(19:1(9Z)/18:1(9Z)/0:0); Dihydroxyacetone phosphate; Ethanolamine; Glucose 1-phosphate; Glycerol 3-phosphate; Hydrogen ion; LPA(18:1(9Z)/0:0); NADP; NADPH; Octadecenoyl-CoA (N-C18:1CoA); PE(10:0/10:0); PE(19:0cycv8c/10:0(3-OH)); PG(19:0cycv8c/10:0(3-OH)); PGP(19:0cycv8c/10:0(3-OH)); PS(19:0cycv8c/10:0(3-OH)); Phosphate; Pyrophosphate; Stearoyl-CoA; Water